Dehalococcoides ethenogenes 195 (ModelSEED/ProjectNotebooks): Riboflavin metabolism
Organism: Dehalococcoides mccartyi 195
9 reactions and 6 genes.
The model file names no subsystems; reactions are grouped by the subsystem or pathway that their identifiers have in BiGG, VMH, KEGG or MetaCyc, so a group may be only a fragment of its pathway.

1. pyrimidine phosphatase, EC 3.1.3.-, 3.1.3.104
   5-Amino-6--5-phosphoribitylaminouracil + H2O → 4--1-D-Ribitylamino-5-aminouracil + Phosphate + H+  (cytosol)
   Genes: GAP

2. 6,7-Dimethyl-8-(1-D-ribityl)lumazine:6,7-dimethyl-8-(1-D-ribityl), EC 2.5.1.78
   4--1-D-Ribitylamino-5-aminouracil + 3-4-dihydroxy-2-butanone4-phosphate ⇌ Phosphate + 2 H2O + 6-7-Dimethyl-8--1-D-ribityllumazine + H+  (cytosol)
   Genes: peg_1100

3. 6,7-Dimethyl-8-(1-D-ribityl)lumazine:6,7-dimethyl-8-(1-D-ribityl), EC 2.5.1.9
   2 6-7-Dimethyl-8--1-D-ribityllumazine → 4--1-D-Ribitylamino-5-aminouracil + Riboflavin  (cytosol)
   Genes: peg_1081

4. ATP:riboflavin 5'-phosphotransferase, EC 2.7.1.26
   ATP + Riboflavin ⇌ ADP + FMN  (cytosol)
   Genes: peg_459

5. ATP:FMN adenylyltransferase, EC 2.7.7.2
   FMN + ATP → FAD + PPi  (cytosol)
   Genes: peg_459

6. 3,4-Dihydroxy-2-butanone 4-phosphate synthase, EC 4.1.99.12
   D-Ribulose5-phosphate → Formate + 3-4-dihydroxy-2-butanone4-phosphate + H+  (cytosol)
   Genes: peg_1101

7. GTP 7,8-8,9-dihydrolase (pyrophosphate-forming), EC 3.5.4.25
   GTP + 3 H2O → Formate + H+ + PPi + 2,5-Diamino-6-(5'-phosphoribosylamino)-4-pyrimidineone  (cytosol)
   Genes: peg_1101

8. 2,5-Diamino-6-hydroxy-4-(5-phosphoribosylamino)-pyrimidine, EC 3.5.4.26
   H2O + H+ + 2,5-Diamino-6-(5'-phosphoribosylamino)-4-pyrimidineone → 5-Amino-6--5-phosphoribosylaminouracil + NH3  (cytosol)
   Genes: peg_1082

9. 5-amino-6-(5-phosphoribitylamino)uracil:NADP+ 1'-oxidoreductase, EC 1.1.1.193
   5-Amino-6--5-phosphoribitylaminouracil + NADP ⇌ NADPH + 5-Amino-6--5-phosphoribosylaminouracil + H+  (cytosol)
   Genes: peg_1082

Genes: GAP, peg_1101, peg_1100, peg_459, peg_1082, peg_1081